SRR9206459.asm1 (Gibbons-Lab/2021_microbiome_course_data): Transport, extracellular
Organism: an organism or community that the file does not name
34 reactions and 20 genes.
The model file names no subsystems; reactions are grouped by the subsystem or pathway that their identifiers have in BiGG, VMH, KEGG or MetaCyc, so a group may be only a fragment of its pathway.

1. Acetaldehyde reversible transport (ACALDt)
   Acetaldehyde [extracellular space] <=> Acetaldehyde [cytosol]
   Genes: none (spontaneous)
   MetaNetX MNXR95212

2. Transport of N-Acetyl-L-Glutamate, Diffusion (ACGLUtd)
   N-Acetyl-L-glutamate [cytosol] <=> N-Acetyl-L-glutamate [extracellular space]

3. N-acetyl-D-mannosamine transport via PTS (ACMANApts)
   N-Acetyl-D-mannosamine [extracellular space] + Phosphoenolpyruvate [cytosol] => N-Acetyl-D-mannosamine 6-phosphate [cytosol] + Pyruvate [cytosol]
   Genes: k141_55_62
   MetaNetX MNXR95275

4. 2 oxoglutarate reversible transport via symport (AKGt2r)
   2-Oxoglutarate [extracellular space] + H+ [extracellular space] => 2-Oxoglutarate [cytosol] + H+ [cytosol]
   Genes: k141_47_204
   Rhea 29011, 29012; MetaNetX MNXR95661

5. L alanine reversible transport via proton symport (ALAt2r)
   L-Alanine [extracellular space] + H+ [extracellular space] => L-Alanine [cytosol] + H+ [cytosol]
   Genes: k141_48_382
   Rhea 29443, 29444; MetaNetX MNXR95704

6. Alanine-Sodium symporter (ALAt4)
   L-Alanine [extracellular space] + Sodium [extracellular space] => L-Alanine [cytosol] + Sodium [cytosol]
   Genes: k141_48_300 or k141_48_382
   Rhea 29283, 29284; MetaNetX MNXR95692

7. L-asparagine transport in via sodium symport (ASNt4)
   L-Asparagine [extracellular space] + Sodium [extracellular space] => L-Asparagine [cytosol] + Sodium [cytosol]
   Genes: k141_48_300
   MetaNetX MNXR96057

8. Benzoate transport (diffusion) (BZt)
   Benzoate [extracellular space] <=> Benzoate [cytosol]
   Genes: none (spontaneous)
   Rhea 32811, 32812; MetaNetX MNXR96370

9. CAATPS
   ATP [cytosol] + 2 Calcium [cytosol] + H2O [cytosol] => ADP [cytosol] + 2 Calcium [extracellular space] + H+ [extracellular space] + Phosphate [cytosol]
   Genes: k141_2_214
   MetaNetX MNXR96438

10. CO2 transporter via diffusion (CO2t)
   CO2 [extracellular space] <=> CO2 [cytosol]
   Genes: k141_47_77 (can also be spontaneous)
   MetaNetX MNXR96810

11. Iron  II  transport (FE2t)
   Fe2+ [extracellular space] => Fe2+ [cytosol]
   Genes: k141_14_86 or k141_50_34 or k141_50_446 or k141_55_44
   Rhea 28486, 28487; MetaNetX MNXR99505

12. Formate transport via diffusion (FORt)
   Formate [cytosol] => Formate [extracellular space]
   Genes: k141_29_169
   Rhea 29679, 29680; MetaNetX MNXR99620

13. Glycoaldehydye reversible transport (GCALDt)
   Glycolaldehyde [extracellular space] <=> Glycolaldehyde [cytosol]
   MetaNetX MNXR100061

14. Glyceraldehyde facilitated diffusion (GLYALDt)
   D-Glyceraldehyde [extracellular space] <=> D-Glyceraldehyde [cytosol]
   Genes: k141_47_77
   MetaNetX MNXR100311

15. Glycerol transport via channel (GLYCt)
   Glycerol [cytosol] <=> Glycerol [extracellular space]
   Genes: k141_47_77
   Rhea 29675, 29676; MetaNetX MNXR100343

16. Glycine reversible transport via proton symport (GLYt2r)
   Glycine [extracellular space] + H+ [extracellular space] => Glycine [cytosol] + H+ [cytosol]
   Genes: k141_48_382
   Rhea 28899, 28900; MetaNetX MNXR100368

17. Glycine transport via sodium symport (GLYt4)
   Glycine [extracellular space] + Sodium [extracellular space] => Glycine [cytosol] + Sodium [cytosol]
   Genes: k141_48_300 or k141_48_382
   MetaNetX MNXR100351

18. Guanine transport (GUAt)
   Guanine [extracellular space] <=> Guanine [cytosol]
   Genes: k141_47_33
   MetaNetX MNXR100465

19. H2O transport via diffusion (H2Ot)
   H2O [extracellular space] <=> H2O [cytosol]
   Genes: k141_47_77 (can also be spontaneous)
   Rhea 29667, 29668; MetaNetX MNXR98641

20. Lactose transport via proton symport (LCTSt)
   H+ [extracellular space] + Lactose [extracellular space] => H+ [cytosol] + Lactose [cytosol]
   Rhea 28867, 28868; MetaNetX MNXR101025

21. D mannose transport in via proton symport (MANt2)
   H+ [extracellular space] + D-Mannose [extracellular space] => H+ [cytosol] + D-Mannose [cytosol]
   Genes: k141_35_19 or k141_48_410
   MetaNetX MNXR101403

22. Melibiose transport in via symport (MELIBt2)
   H+ [extracellular space] + Melibiose [extracellular space] => H+ [cytosol] + Melibiose [cytosol]
   MetaNetX MNXR138587

23. Nicotinic acid transport (NACt)
   Nicotinate [extracellular space] <=> Nicotinate [cytosol]
   MetaNetX MNXR101808

24. Sodium proton antiporter  HNA is 11 (NAt3_1)
   H+ [extracellular space] + Sodium [cytosol] => H+ [cytosol] + Sodium [extracellular space]
   Genes: k141_2_143 or k141_2_180 or k141_48_151 or k141_60_42
   Rhea 29419, 29420; MetaNetX MNXR101803

25. Nicotinamide acid uptake (NCAMUP)
   Nicotinamide [extracellular space] <=> Nicotinamide [cytosol]
   MetaNetX MNXR101918

26. Ammonia reversible transport (NH4t)
   Ammonium [extracellular space] <=> Ammonium [cytosol]
   Genes: k141_47_77
   Rhea 28747, 28748; MetaNetX MNXR101950

27. NO transport (diffusion) (NOt)
   Nitric oxide [extracellular space] <=> Nitric oxide [cytosol]
   MetaNetX MNXR101998

28. Octadecenoate  n C181  transport in via uniport (OCDCEAt)
   Octadecenoate (n-C18:1) [extracellular space] <=> Octadecenoate (n-C18:1) [cytosol]
   Rhea 33655, 33656; MetaNetX MNXR99110

29. Heme transport (PHEMEt)
   Protoheme [extracellular space] <=> Protoheme [cytosol]
   MetaNetX MNXR102625

30. Phosphate reversible transport via symport (PIt2r)
   H+ [extracellular space] + Phosphate [extracellular space] => H+ [cytosol] + Phosphate [cytosol]
   Genes: k141_48_377
   Rhea 29939, 29940; MetaNetX MNXR102872

31. Spermidine transport in via proton antiport (SPMDt3i)
   H+ [extracellular space] + Spermidine [cytosol] => H+ [cytosol] + Spermidine [extracellular space]
   Genes: k141_50_176
   Rhea 28735, 28736; MetaNetX MNXR104497

32. Thymine reversible transport via facilated diffusion (THYMt)
   Thymine [extracellular space] <=> Thymine [cytosol]
   Genes: k141_47_33
   MetaNetX MNXR104853

33. Uracil transport via facilated diffusion (URAt)
   Uracil [extracellular space] <=> Uracil [cytosol]
   Genes: k141_47_33
   Rhea 27318, 27319; MetaNetX MNXR105147

34. Urea transport via facilitate diffusion (UREAt)
   Urea [extracellular space] <=> Urea [cytosol]
   Rhea 32799, 32800; MetaNetX MNXR105156

Genes: k141_55_62, k141_47_204, k141_48_382, k141_48_300, k141_2_214, k141_47_77, k141_14_86, k141_50_34, k141_50_446, k141_55_44, k141_29_169, k141_47_33, k141_35_19, k141_48_410, k141_2_143, k141_2_180, k141_48_151, k141_60_42, k141_48_377, k141_50_176